Glyoxylate Metabolism in Curtobacterium flaccumfaciens UCD AKU
Subsystem of EMBL GEMs Curtobacterium flaccumfaciens UCD AKU, a genome-scale metabolic model of Curtobacterium flaccumfaciens UCD AKU. It holds 3 reactions and 3 genes.
The model file names no subsystems; reactions are grouped by the subsystem or pathway that their identifiers have in BiGG, VMH, KEGG or MetaCyc, so a group may be only a fragment of its pathway.

1. Glycerate kinase (GLYCK), EC 2.7.1.31
   ATP + (R)-Glycerate -> 3-Phospho-D-glycerate + ADP + H+  (cytosol)
   Genes: WP_017886441.1

2. Glycolate dehydrogenase (NAD) (GLYCLTDx), EC 1.1.1.79
   Glyoxylate + H+ + Nicotinamide adenine dinucleotide - reduced -> Glycolate + Nicotinamide adenine dinucleotide  (cytosol)
   Genes: WP_017886699.1 or WP_040419171.1

3. Glycolate dehydrogenase (NADP) (GLYCLTDy), EC 1.1.1.79
   Glyoxylate + H+ + Nicotinamide adenine dinucleotide phosphate - reduced -> Glycolate + Nicotinamide adenine dinucleotide phosphate  (cytosol)
   Genes: WP_017886699.1